# Methane metabolism - Sphingobacterium sp. B29
KEGG pathway sphn00680
Organism: Sphingobacterium sp. B29 (Prokaryotes > Bacteria > Bacteroidota > Sphingobacterium)
Projected from a reference pathway through KEGG orthologs, so not all of it need apply to this organism.
Class: Metabolism > Energy metabolism

[Serine biosynthesis, glycerate-3P => serine (module M00020, complete in this genome)]
1) 3-Phospho-D-glycerate => 3-Phosphonooxypyruvate. 3-Phospho-D-glycerate + NAD+ <=> 3-Phosphonooxypyruvate + NADH + H+ (R01513, EC 1.1.1.95). Catalysed by D-3-phosphoglycerate dehydrogenase / 2-oxoglutarate reductase: BV902_00840, BV902_11110, BV902_25335, BV902_26970.
2) 3-Phosphonooxypyruvate => O-Phospho-L-serine. O-Phospho-L-serine + 2-Oxoglutarate <=> 3-Phosphonooxypyruvate + L-Glutamate (R04173, EC 2.6.1.52). Catalysed by phosphoserine aminotransferase: BV902_11105.
3) O-Phospho-L-serine => L-Serine. O-Phospho-L-serine + H2O <=> L-Serine + Orthophosphate (R00582, EC 3.1.3.3). Catalysed by phosphoserine phosphatase: BV902_13530.

[Formaldehyde assimilation, xylulose monophosphate pathway (module M00344, partly present)]
1) Formaldehyde => Glycerone. Reaction R01440. No gene is listed for this step.
2) Glycerone => Glycerone phosphate. Reaction R01011. No gene is listed for this step.
3) Glycerone phosphate <=> D-Fructose 1,6-bisphosphate. D-Fructose 1,6-bisphosphate <=> Glycerone phosphate + D-Glyceraldehyde 3-phosphate (R01068, EC 4.1.2.13). Catalysed by fructose-bisphosphate aldolase, class II: BV902_23770; fructose-bisphosphate aldolase, class I: BV902_07060.
4) D-Fructose 1,6-bisphosphate => D-Fructose 6-phosphate. D-Fructose 1,6-bisphosphate + H2O <=> D-Fructose 6-phosphate + Orthophosphate (R00762, EC 3.1.3.11). Catalysed by fructose-1,6-bisphosphatase I: BV902_11420.

[Further reactions]
- Glycine => L-Serine. 5,10-Methylenetetrahydrofolate + Glycine + H2O <=> Tetrahydrofolate + L-Serine (R00945, EC 2.1.2.1). Catalysed by glycine hydroxymethyltransferase: glyA (BV902_05710).
- 2-Phospho-D-glycerate <=> Phosphoenolpyruvate. 2-Phospho-D-glycerate <=> Phosphoenolpyruvate + H2O (R00658, EC 4.2.1.11). Catalysed by enolase 1/2/3: BV902_19665.
- Phosphoenolpyruvate => Oxaloacetate. Orthophosphate + Oxaloacetate <=> H2O + Phosphoenolpyruvate + CO2 (R00345, EC 4.1.1.31). Catalysed by phosphoenolpyruvate carboxylase: BV902_09690.
- Oxaloacetate => (S)-Malate. (S)-Malate + NAD+ <=> Oxaloacetate + NADH + H+ (R00342, EC 1.1.1.37). Catalysed by malate dehydrogenase: BV902_24170.
- Coenzyme M 7-mercaptoheptanoylthreonine-phosphate heterodisulfide => Coenzyme B + Coenzyme M. Coenzyme M 7-mercaptoheptanoylthreonine-phosphate heterodisulfide + Dihydromethanophenazine <=> Coenzyme B + Coenzyme M + Methanophenazine (R04540, EC 1.8.98.1). Catalysed by heterodisulfide reductase subunit D: BV902_09755.
- Acetate <=> Acetyl-CoA. ATP + Acetate + CoA <=> AMP + Diphosphate + Acetyl-CoA (R00235, EC 6.2.1.1). Catalysed by acetyl-CoA synthetase: BV902_25345.
- (2R)-3-Sulfolactate => 3-Sulfopyruvate. (2R)-3-Sulfolactate + NAD+ <=> 3-Sulfopyruvate + NADH + H+ (R07136, EC 1.1.1.37). Catalysed by malate dehydrogenase: BV902_24170.
- D-Fructose 6-phosphate => D-Fructose 1,6-bisphosphate. ATP + D-Fructose 6-phosphate <=> ADP + D-Fructose 1,6-bisphosphate (R00756, EC 2.7.1.11). Catalysed by 6-phosphofructokinase 1: BV902_00130, BV902_16720; 6-phosphofructokinase 2: BV902_17165.
- L-Serine => 5,10-Methylenetetrahydromethanopterin. L-Serine + 5,6,7,8-Tetrahydromethanopterin <=> 5,10-Methylenetetrahydromethanopterin + Glycine + H2O (R09099, EC 2.1.2.1). Catalysed by glycine hydroxymethyltransferase: glyA.
- 2-Phospho-D-glycerate <=> 3-Phospho-D-glycerate (R01518, EC 5.4.2.12). Catalysed by 2,3-bisphosphoglycerate-independent phosphoglycerate mutase: BV902_22650.

[Modules complete in this genome]
- Serine biosynthesis, glycerate-3P => serine (M00020)
